One subsystem of Model Exported from COBRA Toolbox (emilpaulitz/PCM), a genome-scale metabolic model of an organism or community that the file does not name: 5926 reactions and 125 genes (part 125 of 225).

3606. photosystem II, EC 1.10.3.9
   2 H2O, water [chloroplast] + 4 H+, proton [chloroplast] + 4 Photon [chloroplast] + 2 Plastoquinone-9 [chloroplast] + 0.00847227 prot_G00024 [chloroplast] + 0.00585607 prot_G00137 [chloroplast] + 0.00852701 prot_G00232 [chloroplast] + 0.0043989 prot_G00284 [chloroplast] + 0.00411388 prot_G00503 [chloroplast] + 0.00354605 prot_G00579 [chloroplast] + 0.0105973 prot_G00800 [chloroplast] + 0.00334461 prot_G00816 [chloroplast] + 0.00721216 prot_G01079 [chloroplast] + 0.0118793 prot_G01575 [chloroplast] + 0.0266649 prot_G01696 [chloroplast] + 0.0170967 prot_G01717 [chloroplast] + 0.0033811 prot_G01740 [chloroplast] + 0.0144323 prot_P56761 [chloroplast] + 0.00342562 prot_P56779 [chloroplast] + 0.00150243 prot_P56781 [chloroplast] + 0.0025454 prot_P56782 [chloroplast] + 0.00239724 prot_P56790 [chloroplast] + 0.00163125 prot_P60129 [chloroplast] + 0.00139477 prot_P61839 [chloroplast] + 0.00161446 prot_P62095 [chloroplast] + 0.00152104 prot_P62100 [chloroplast] + 0.00138054 prot_P62109 [chloroplast] + 0.00172321 prot_P62113 [chloroplast] -> O2, oxygen [chloroplast] + 4 H+, proton [thylakoidLumen] + 2 Plastoquinol-9 [chloroplast]
   Genes: ATTanz_1_CG10110 and ATTanz_1_CG10590 and ATTanz_1_CG11150 and ATTanz_1_CG11160 and ATTanz_1_1G15490 and ATTanz_1_1G42390 and ATTanz_1_1G59910 and ATTanz_1_1G70640 and ATTanz_1_2G14190 and ATTanz_1_2G29960 and ATTanz_1_3G30260 and ATTanz_1_3G46540 and ATTanz_1_4G28350 and AtCg00070 and AtCg00080 and AtCg00220 and AtCg00270 and AtCg00300 and AtCg00550 and AtCg00560 and AtCg00570 and AtCg00580 and AtCg00690 and AtCg00700
   KEGG R09503; MetaNetX MNXR112923

3607. photosystem II, EC 1.10.3.9
   2 H2O, water [chloroplast] + 4 H+, proton [chloroplast] + 4 Photon [chloroplast] + 2 Plastoquinone-9 [chloroplast] + 0.00847227 prot_G00024 [chloroplast] + 0.00585607 prot_G00137 [chloroplast] + 0.00852701 prot_G00232 [chloroplast] + 0.0043989 prot_G00284 [chloroplast] + 0.00411388 prot_G00503 [chloroplast] + 0.00354605 prot_G00579 [chloroplast] + 0.0105973 prot_G00800 [chloroplast] + 0.00334461 prot_G00816 [chloroplast] + 0.00721216 prot_G01079 [chloroplast] + 0.0266649 prot_G01619 [chloroplast] + 0.0118793 prot_G01706 [chloroplast] + 0.0170967 prot_G01717 [chloroplast] + 0.0033811 prot_G01740 [chloroplast] + 0.0144323 prot_P56761 [chloroplast] + 0.00342562 prot_P56779 [chloroplast] + 0.00150243 prot_P56781 [chloroplast] + 0.0025454 prot_P56782 [chloroplast] + 0.00239724 prot_P56790 [chloroplast] + 0.00163125 prot_P60129 [chloroplast] + 0.00139477 prot_P61839 [chloroplast] + 0.00161446 prot_P62095 [chloroplast] + 0.00152104 prot_P62100 [chloroplast] + 0.00138054 prot_P62109 [chloroplast] + 0.00172321 prot_P62113 [chloroplast] -> O2, oxygen [chloroplast] + 4 H+, proton [thylakoidLumen] + 2 Plastoquinol-9 [chloroplast]
   Genes: ATTanz_1_CG10190 and ATTanz_1_CG10500 and ATTanz_1_CG11150 and ATTanz_1_CG11160 and ATTanz_1_1G15490 and ATTanz_1_1G42390 and ATTanz_1_1G59910 and ATTanz_1_1G70640 and ATTanz_1_2G14190 and ATTanz_1_2G29960 and ATTanz_1_3G30260 and ATTanz_1_3G46540 and ATTanz_1_4G28350 and AtCg00070 and AtCg00080 and AtCg00220 and AtCg00270 and AtCg00300 and AtCg00550 and AtCg00560 and AtCg00570 and AtCg00580 and AtCg00690 and AtCg00700
   KEGG R09503; MetaNetX MNXR112923

3608. photosystem II, EC 1.10.3.9
   2 H2O, water [chloroplast] + 4 H+, proton [chloroplast] + 4 Photon [chloroplast] + 2 Plastoquinone-9 [chloroplast] + 0.00847227 prot_G00024 [chloroplast] + 0.00585607 prot_G00137 [chloroplast] + 0.00852701 prot_G00232 [chloroplast] + 0.0043989 prot_G00284 [chloroplast] + 0.00411388 prot_G00503 [chloroplast] + 0.00354605 prot_G00579 [chloroplast] + 0.0105973 prot_G00800 [chloroplast] + 0.00334461 prot_G00816 [chloroplast] + 0.00721216 prot_G01079 [chloroplast] + 0.0118793 prot_G01575 [chloroplast] + 0.0162694 prot_G01576 [chloroplast] + 0.0033811 prot_G01684 [chloroplast] + 0.0266649 prot_G01696 [chloroplast] + 0.0144323 prot_P56761 [chloroplast] + 0.00342562 prot_P56779 [chloroplast] + 0.00150243 prot_P56781 [chloroplast] + 0.0025454 prot_P56782 [chloroplast] + 0.00239724 prot_P56790 [chloroplast] + 0.00163125 prot_P60129 [chloroplast] + 0.00139477 prot_P61839 [chloroplast] + 0.00161446 prot_P62095 [chloroplast] + 0.00152104 prot_P62100 [chloroplast] + 0.00138054 prot_P62109 [chloroplast] + 0.00172321 prot_P62113 [chloroplast] -> O2, oxygen [chloroplast] + 4 H+, proton [thylakoidLumen] + 2 Plastoquinol-9 [chloroplast]
   Genes: ATTanz_1_CG10110 and ATTanz_1_CG10590 and ATTanz_1_CG10730 and ATTanz_1_CG11570 and ATTanz_1_1G15490 and ATTanz_1_1G42390 and ATTanz_1_1G59910 and ATTanz_1_1G70640 and ATTanz_1_2G14190 and ATTanz_1_2G29960 and ATTanz_1_3G30260 and ATTanz_1_3G46540 and ATTanz_1_4G28350 and AtCg00070 and AtCg00080 and AtCg00220 and AtCg00270 and AtCg00300 and AtCg00550 and AtCg00560 and AtCg00570 and AtCg00580 and AtCg00690 and AtCg00700
   KEGG R09503; MetaNetX MNXR112923

3609. photosystem II, EC 1.10.3.9
   2 H2O, water [chloroplast] + 4 H+, proton [chloroplast] + 4 Photon [chloroplast] + 2 Plastoquinone-9 [chloroplast] + 0.00847227 prot_G00024 [chloroplast] + 0.00585607 prot_G00137 [chloroplast] + 0.00852701 prot_G00232 [chloroplast] + 0.0043989 prot_G00284 [chloroplast] + 0.00411388 prot_G00503 [chloroplast] + 0.00354605 prot_G00579 [chloroplast] + 0.0105973 prot_G00800 [chloroplast] + 0.00334461 prot_G00816 [chloroplast] + 0.00721216 prot_G01079 [chloroplast] + 0.0118793 prot_G01575 [chloroplast] + 0.0266649 prot_G01619 [chloroplast] + 0.0033811 prot_G01636 [chloroplast] + 0.0167511 prot_G01767 [chloroplast] + 0.0144323 prot_P56761 [chloroplast] + 0.00342562 prot_P56779 [chloroplast] + 0.00150243 prot_P56781 [chloroplast] + 0.0025454 prot_P56782 [chloroplast] + 0.00239724 prot_P56790 [chloroplast] + 0.00163125 prot_P60129 [chloroplast] + 0.00139477 prot_P61839 [chloroplast] + 0.00161446 prot_P62095 [chloroplast] + 0.00152104 prot_P62100 [chloroplast] + 0.00138054 prot_P62109 [chloroplast] + 0.00172321 prot_P62113 [chloroplast] -> O2, oxygen [chloroplast] + 4 H+, proton [thylakoidLumen] + 2 Plastoquinol-9 [chloroplast]
   Genes: ATTanz_1_CG10110 and ATTanz_1_CG10500 and ATTanz_1_CG11040 and ATTanz_1_CG11350 and ATTanz_1_1G15490 and ATTanz_1_1G42390 and ATTanz_1_1G59910 and ATTanz_1_1G70640 and ATTanz_1_2G14190 and ATTanz_1_2G29960 and ATTanz_1_3G30260 and ATTanz_1_3G46540 and ATTanz_1_4G28350 and AtCg00070 and AtCg00080 and AtCg00220 and AtCg00270 and AtCg00300 and AtCg00550 and AtCg00560 and AtCg00570 and AtCg00580 and AtCg00690 and AtCg00700
   KEGG R09503; MetaNetX MNXR112923

3610. photosystem II, EC 1.10.3.9
   2 H2O, water [chloroplast] + 4 H+, proton [chloroplast] + 4 Photon [chloroplast] + 2 Plastoquinone-9 [chloroplast] + 0.00847227 prot_G00024 [chloroplast] + 0.00585607 prot_G00137 [chloroplast] + 0.00852701 prot_G00232 [chloroplast] + 0.0043989 prot_G00284 [chloroplast] + 0.00411388 prot_G00503 [chloroplast] + 0.00354605 prot_G00579 [chloroplast] + 0.0105973 prot_G00800 [chloroplast] + 0.00334461 prot_G00816 [chloroplast] + 0.00721216 prot_G01079 [chloroplast] + 0.0118793 prot_G01575 [chloroplast] + 0.0170967 prot_G01601 [chloroplast] + 0.0266649 prot_G01619 [chloroplast] + 0.0033811 prot_G01765 [chloroplast] + 0.0144323 prot_P56761 [chloroplast] + 0.00342562 prot_P56779 [chloroplast] + 0.00150243 prot_P56781 [chloroplast] + 0.0025454 prot_P56782 [chloroplast] + 0.00239724 prot_P56790 [chloroplast] + 0.00163125 prot_P60129 [chloroplast] + 0.00139477 prot_P61839 [chloroplast] + 0.00161446 prot_P62095 [chloroplast] + 0.00152104 prot_P62100 [chloroplast] + 0.00138054 prot_P62109 [chloroplast] + 0.00172321 prot_P62113 [chloroplast] -> O2, oxygen [chloroplast] + 4 H+, proton [thylakoidLumen] + 2 Plastoquinol-9 [chloroplast]
   Genes: ATTanz_1_CG10110 and ATTanz_1_CG10500 and ATTanz_1_CG11030 and ATTanz_1_CG11360 and ATTanz_1_1G15490 and ATTanz_1_1G42390 and ATTanz_1_1G59910 and ATTanz_1_1G70640 and ATTanz_1_2G14190 and ATTanz_1_2G29960 and ATTanz_1_3G30260 and ATTanz_1_3G46540 and ATTanz_1_4G28350 and AtCg00070 and AtCg00080 and AtCg00220 and AtCg00270 and AtCg00300 and AtCg00550 and AtCg00560 and AtCg00570 and AtCg00580 and AtCg00690 and AtCg00700
   KEGG R09503; MetaNetX MNXR112923

3611. photosystem II, EC 1.10.3.9
   2 H2O, water [chloroplast] + 4 H+, proton [chloroplast] + 4 Photon [chloroplast] + 2 Plastoquinone-9 [chloroplast] + 0.00847227 prot_G00024 [chloroplast] + 0.00585607 prot_G00137 [chloroplast] + 0.00852701 prot_G00232 [chloroplast] + 0.0043989 prot_G00284 [chloroplast] + 0.00411388 prot_G00503 [chloroplast] + 0.00354605 prot_G00579 [chloroplast] + 0.0105973 prot_G00800 [chloroplast] + 0.00334461 prot_G00816 [chloroplast] + 0.00721216 prot_G01079 [chloroplast] + 0.0033811 prot_G01568 [chloroplast] + 0.0118793 prot_G01575 [chloroplast] + 0.0266649 prot_G01619 [chloroplast] + 0.0170967 prot_G01731 [chloroplast] + 0.0144323 prot_P56761 [chloroplast] + 0.00342562 prot_P56779 [chloroplast] + 0.00150243 prot_P56781 [chloroplast] + 0.0025454 prot_P56782 [chloroplast] + 0.00239724 prot_P56790 [chloroplast] + 0.00163125 prot_P60129 [chloroplast] + 0.00139477 prot_P61839 [chloroplast] + 0.00161446 prot_P62095 [chloroplast] + 0.00152104 prot_P62100 [chloroplast] + 0.00138054 prot_P62109 [chloroplast] + 0.00172321 prot_P62113 [chloroplast] -> O2, oxygen [chloroplast] + 4 H+, proton [thylakoidLumen] + 2 Plastoquinol-9 [chloroplast]
   Genes: ATTanz_1_CG10110 and ATTanz_1_CG10500 and ATTanz_1_CG10940 and ATTanz_1_CG11450 and ATTanz_1_1G15490 and ATTanz_1_1G42390 and ATTanz_1_1G59910 and ATTanz_1_1G70640 and ATTanz_1_2G14190 and ATTanz_1_2G29960 and ATTanz_1_3G30260 and ATTanz_1_3G46540 and ATTanz_1_4G28350 and AtCg00070 and AtCg00080 and AtCg00220 and AtCg00270 and AtCg00300 and AtCg00550 and AtCg00560 and AtCg00570 and AtCg00580 and AtCg00690 and AtCg00700
   KEGG R09503; MetaNetX MNXR112923

3612. photosystem II, EC 1.10.3.9
   2 H2O, water [chloroplast] + 4 H+, proton [chloroplast] + 4 Photon [chloroplast] + 2 Plastoquinone-9 [chloroplast] + 0.00847227 prot_G00024 [chloroplast] + 0.00585607 prot_G00137 [chloroplast] + 0.00852701 prot_G00232 [chloroplast] + 0.0043989 prot_G00284 [chloroplast] + 0.00411388 prot_G00503 [chloroplast] + 0.00354605 prot_G00579 [chloroplast] + 0.0105973 prot_G00800 [chloroplast] + 0.00334461 prot_G00816 [chloroplast] + 0.00721216 prot_G01079 [chloroplast] + 0.0118793 prot_G01575 [chloroplast] + 0.0266649 prot_G01619 [chloroplast] + 0.0170967 prot_G01639 [chloroplast] + 0.0033811 prot_G01722 [chloroplast] + 0.0144323 prot_P56761 [chloroplast] + 0.00342562 prot_P56779 [chloroplast] + 0.00150243 prot_P56781 [chloroplast] + 0.0025454 prot_P56782 [chloroplast] + 0.00239724 prot_P56790 [chloroplast] + 0.00163125 prot_P60129 [chloroplast] + 0.00139477 prot_P61839 [chloroplast] + 0.00161446 prot_P62095 [chloroplast] + 0.00152104 prot_P62100 [chloroplast] + 0.00138054 prot_P62109 [chloroplast] + 0.00172321 prot_P62113 [chloroplast] -> O2, oxygen [chloroplast] + 4 H+, proton [thylakoidLumen] + 2 Plastoquinol-9 [chloroplast]
   Genes: ATTanz_1_CG10110 and ATTanz_1_CG10500 and ATTanz_1_CG10930 and ATTanz_1_CG11460 and ATTanz_1_1G15490 and ATTanz_1_1G42390 and ATTanz_1_1G59910 and ATTanz_1_1G70640 and ATTanz_1_2G14190 and ATTanz_1_2G29960 and ATTanz_1_3G30260 and ATTanz_1_3G46540 and ATTanz_1_4G28350 and AtCg00070 and AtCg00080 and AtCg00220 and AtCg00270 and AtCg00300 and AtCg00550 and AtCg00560 and AtCg00570 and AtCg00580 and AtCg00690 and AtCg00700
   KEGG R09503; MetaNetX MNXR112923

3613. photosystem II, EC 1.10.3.9
   2 H2O, water [chloroplast] + 4 H+, proton [chloroplast] + 4 Photon [chloroplast] + 2 Plastoquinone-9 [chloroplast] + 0.00847227 prot_G00024 [chloroplast] + 0.00585607 prot_G00137 [chloroplast] + 0.00852701 prot_G00232 [chloroplast] + 0.0043989 prot_G00284 [chloroplast] + 0.00411388 prot_G00503 [chloroplast] + 0.00354605 prot_G00579 [chloroplast] + 0.00334461 prot_G00816 [chloroplast] + 0.00721216 prot_G01079 [chloroplast] + 0.0106338 prot_G01365 [chloroplast] + 0.0106965 prot_G01588 [chloroplast] + 0.0170967 prot_G01601 [chloroplast] + 0.0033811 prot_G01684 [chloroplast] + 0.0266649 prot_G01698 [chloroplast] + 0.0144323 prot_P56761 [chloroplast] + 0.00342562 prot_P56779 [chloroplast] + 0.00150243 prot_P56781 [chloroplast] + 0.0025454 prot_P56782 [chloroplast] + 0.00239724 prot_P56790 [chloroplast] + 0.00163125 prot_P60129 [chloroplast] + 0.00139477 prot_P61839 [chloroplast] + 0.00161446 prot_P62095 [chloroplast] + 0.00152104 prot_P62100 [chloroplast] + 0.00138054 prot_P62109 [chloroplast] + 0.00172321 prot_P62113 [chloroplast] -> O2, oxygen [chloroplast] + 4 H+, proton [thylakoidLumen] + 2 Plastoquinol-9 [chloroplast]
   Genes: ATTanz_1_CG10360 and ATTanz_1_CG10540 and ATTanz_1_CG11030 and ATTanz_1_CG11570 and ATTanz_1_1G15490 and ATTanz_1_1G42390 and ATTanz_1_1G59910 and ATTanz_1_1G70640 and ATTanz_1_2G14190 and ATTanz_1_2G29960 and ATTanz_1_3G30260 and ATTanz_1_4G28350 and ATTanz_1_5G66040 and AtCg00070 and AtCg00080 and AtCg00220 and AtCg00270 and AtCg00300 and AtCg00550 and AtCg00560 and AtCg00570 and AtCg00580 and AtCg00690 and AtCg00700
   KEGG R09503; MetaNetX MNXR112923

3614. photosystem II, EC 1.10.3.9
   2 H2O, water [chloroplast] + 4 H+, proton [chloroplast] + 4 Photon [chloroplast] + 2 Plastoquinone-9 [chloroplast] + 0.00847227 prot_G00024 [chloroplast] + 0.00585607 prot_G00137 [chloroplast] + 0.00852701 prot_G00232 [chloroplast] + 0.0043989 prot_G00284 [chloroplast] + 0.00411388 prot_G00503 [chloroplast] + 0.00354605 prot_G00579 [chloroplast] + 0.0105973 prot_G00800 [chloroplast] + 0.00334461 prot_G00816 [chloroplast] + 0.00721216 prot_G01079 [chloroplast] + 0.0033811 prot_G01568 [chloroplast] + 0.0106965 prot_G01588 [chloroplast] + 0.0266649 prot_G01698 [chloroplast] + 0.0170967 prot_G01717 [chloroplast] + 0.0144323 prot_P56761 [chloroplast] + 0.00342562 prot_P56779 [chloroplast] + 0.00150243 prot_P56781 [chloroplast] + 0.0025454 prot_P56782 [chloroplast] + 0.00239724 prot_P56790 [chloroplast] + 0.00163125 prot_P60129 [chloroplast] + 0.00139477 prot_P61839 [chloroplast] + 0.00161446 prot_P62095 [chloroplast] + 0.00152104 prot_P62100 [chloroplast] + 0.00138054 prot_P62109 [chloroplast] + 0.00172321 prot_P62113 [chloroplast] -> O2, oxygen [chloroplast] + 4 H+, proton [thylakoidLumen] + 2 Plastoquinol-9 [chloroplast]
   Genes: ATTanz_1_CG10360 and ATTanz_1_CG10540 and ATTanz_1_CG10940 and ATTanz_1_CG11150 and ATTanz_1_1G15490 and ATTanz_1_1G42390 and ATTanz_1_1G59910 and ATTanz_1_1G70640 and ATTanz_1_2G14190 and ATTanz_1_2G29960 and ATTanz_1_3G30260 and ATTanz_1_3G46540 and ATTanz_1_4G28350 and AtCg00070 and AtCg00080 and AtCg00220 and AtCg00270 and AtCg00300 and AtCg00550 and AtCg00560 and AtCg00570 and AtCg00580 and AtCg00690 and AtCg00700
   KEGG R09503; MetaNetX MNXR112923

3615. photosystem II, EC 1.10.3.9
   2 H2O, water [chloroplast] + 4 H+, proton [chloroplast] + 4 Photon [chloroplast] + 2 Plastoquinone-9 [chloroplast] + 0.00847227 prot_G00024 [chloroplast] + 0.00585607 prot_G00137 [chloroplast] + 0.00852701 prot_G00232 [chloroplast] + 0.0043989 prot_G00284 [chloroplast] + 0.00411388 prot_G00503 [chloroplast] + 0.00354605 prot_G00579 [chloroplast] + 0.0105973 prot_G00800 [chloroplast] + 0.00334461 prot_G00816 [chloroplast] + 0.00721216 prot_G01079 [chloroplast] + 0.0106965 prot_G01588 [chloroplast] + 0.0170967 prot_G01639 [chloroplast] + 0.0266649 prot_G01698 [chloroplast] + 0.0033811 prot_G01740 [chloroplast] + 0.0144323 prot_P56761 [chloroplast] + 0.00342562 prot_P56779 [chloroplast] + 0.00150243 prot_P56781 [chloroplast] + 0.0025454 prot_P56782 [chloroplast] + 0.00239724 prot_P56790 [chloroplast] + 0.00163125 prot_P60129 [chloroplast] + 0.00139477 prot_P61839 [chloroplast] + 0.00161446 prot_P62095 [chloroplast] + 0.00152104 prot_P62100 [chloroplast] + 0.00138054 prot_P62109 [chloroplast] + 0.00172321 prot_P62113 [chloroplast] -> O2, oxygen [chloroplast] + 4 H+, proton [thylakoidLumen] + 2 Plastoquinol-9 [chloroplast]
   Genes: ATTanz_1_CG10360 and ATTanz_1_CG10540 and ATTanz_1_CG10930 and ATTanz_1_CG11160 and ATTanz_1_1G15490 and ATTanz_1_1G42390 and ATTanz_1_1G59910 and ATTanz_1_1G70640 and ATTanz_1_2G14190 and ATTanz_1_2G29960 and ATTanz_1_3G30260 and ATTanz_1_3G46540 and ATTanz_1_4G28350 and AtCg00070 and AtCg00080 and AtCg00220 and AtCg00270 and AtCg00300 and AtCg00550 and AtCg00560 and AtCg00570 and AtCg00580 and AtCg00690 and AtCg00700
   KEGG R09503; MetaNetX MNXR112923

3616. photosystem II, EC 1.10.3.9
   2 H2O, water [chloroplast] + 4 H+, proton [chloroplast] + 4 Photon [chloroplast] + 2 Plastoquinone-9 [chloroplast] + 0.00847227 prot_G00024 [chloroplast] + 0.00585607 prot_G00137 [chloroplast] + 0.00852701 prot_G00232 [chloroplast] + 0.0043989 prot_G00284 [chloroplast] + 0.00411388 prot_G00503 [chloroplast] + 0.00354605 prot_G00579 [chloroplast] + 0.0105973 prot_G00800 [chloroplast] + 0.00334461 prot_G00816 [chloroplast] + 0.00721216 prot_G01079 [chloroplast] + 0.0162694 prot_G01576 [chloroplast] + 0.0106965 prot_G01588 [chloroplast] + 0.0266649 prot_G01698 [chloroplast] + 0.0033811 prot_G01765 [chloroplast] + 0.0144323 prot_P56761 [chloroplast] + 0.00342562 prot_P56779 [chloroplast] + 0.00150243 prot_P56781 [chloroplast] + 0.0025454 prot_P56782 [chloroplast] + 0.00239724 prot_P56790 [chloroplast] + 0.00163125 prot_P60129 [chloroplast] + 0.00139477 prot_P61839 [chloroplast] + 0.00161446 prot_P62095 [chloroplast] + 0.00152104 prot_P62100 [chloroplast] + 0.00138054 prot_P62109 [chloroplast] + 0.00172321 prot_P62113 [chloroplast] -> O2, oxygen [chloroplast] + 4 H+, proton [thylakoidLumen] + 2 Plastoquinol-9 [chloroplast]
   Genes: ATTanz_1_CG10360 and ATTanz_1_CG10540 and ATTanz_1_CG10730 and ATTanz_1_CG11360 and ATTanz_1_1G15490 and ATTanz_1_1G42390 and ATTanz_1_1G59910 and ATTanz_1_1G70640 and ATTanz_1_2G14190 and ATTanz_1_2G29960 and ATTanz_1_3G30260 and ATTanz_1_3G46540 and ATTanz_1_4G28350 and AtCg00070 and AtCg00080 and AtCg00220 and AtCg00270 and AtCg00300 and AtCg00550 and AtCg00560 and AtCg00570 and AtCg00580 and AtCg00690 and AtCg00700
   KEGG R09503; MetaNetX MNXR112923

3617. photosystem II, EC 1.10.3.9
   2 H2O, water [chloroplast] + 4 H+, proton [chloroplast] + 4 Photon [chloroplast] + 2 Plastoquinone-9 [chloroplast] + 0.00847227 prot_G00024 [chloroplast] + 0.00585607 prot_G00137 [chloroplast] + 0.00852701 prot_G00232 [chloroplast] + 0.0043989 prot_G00284 [chloroplast] + 0.00411388 prot_G00503 [chloroplast] + 0.00354605 prot_G00579 [chloroplast] + 0.0105973 prot_G00800 [chloroplast] + 0.00334461 prot_G00816 [chloroplast] + 0.00721216 prot_G01079 [chloroplast] + 0.0118793 prot_G01589 [chloroplast] + 0.0266649 prot_G01619 [chloroplast] + 0.0033811 prot_G01636 [chloroplast] + 0.0170967 prot_G01717 [chloroplast] + 0.0144323 prot_P56761 [chloroplast] + 0.00342562 prot_P56779 [chloroplast] + 0.00150243 prot_P56781 [chloroplast] + 0.0025454 prot_P56782 [chloroplast] + 0.00239724 prot_P56790 [chloroplast] + 0.00163125 prot_P60129 [chloroplast] + 0.00139477 prot_P61839 [chloroplast] + 0.00161446 prot_P62095 [chloroplast] + 0.00152104 prot_P62100 [chloroplast] + 0.00138054 prot_P62109 [chloroplast] + 0.00172321 prot_P62113 [chloroplast] -> O2, oxygen [chloroplast] + 4 H+, proton [thylakoidLumen] + 2 Plastoquinol-9 [chloroplast]
   Genes: ATTanz_1_CG10300 and ATTanz_1_CG10500 and ATTanz_1_CG11040 and ATTanz_1_CG11150 and ATTanz_1_1G15490 and ATTanz_1_1G42390 and ATTanz_1_1G59910 and ATTanz_1_1G70640 and ATTanz_1_2G14190 and ATTanz_1_2G29960 and ATTanz_1_3G30260 and ATTanz_1_3G46540 and ATTanz_1_4G28350 and AtCg00070 and AtCg00080 and AtCg00220 and AtCg00270 and AtCg00300 and AtCg00550 and AtCg00560 and AtCg00570 and AtCg00580 and AtCg00690 and AtCg00700
   KEGG R09503; MetaNetX MNXR112923

3618. photosystem II, EC 1.10.3.9
   2 H2O, water [chloroplast] + 4 H+, proton [chloroplast] + 4 Photon [chloroplast] + 2 Plastoquinone-9 [chloroplast] + 0.00847227 prot_G00024 [chloroplast] + 0.00585607 prot_G00137 [chloroplast] + 0.00852701 prot_G00232 [chloroplast] + 0.0043989 prot_G00284 [chloroplast] + 0.00411388 prot_G00503 [chloroplast] + 0.00354605 prot_G00579 [chloroplast] + 0.0105973 prot_G00800 [chloroplast] + 0.00334461 prot_G00816 [chloroplast] + 0.00721216 prot_G01079 [chloroplast] + 0.0118793 prot_G01589 [chloroplast] + 0.0170967 prot_G01601 [chloroplast] + 0.0266649 prot_G01619 [chloroplast] + 0.0033811 prot_G01740 [chloroplast] + 0.0144323 prot_P56761 [chloroplast] + 0.00342562 prot_P56779 [chloroplast] + 0.00150243 prot_P56781 [chloroplast] + 0.0025454 prot_P56782 [chloroplast] + 0.00239724 prot_P56790 [chloroplast] + 0.00163125 prot_P60129 [chloroplast] + 0.00139477 prot_P61839 [chloroplast] + 0.00161446 prot_P62095 [chloroplast] + 0.00152104 prot_P62100 [chloroplast] + 0.00138054 prot_P62109 [chloroplast] + 0.00172321 prot_P62113 [chloroplast] -> O2, oxygen [chloroplast] + 4 H+, proton [thylakoidLumen] + 2 Plastoquinol-9 [chloroplast]
   Genes: ATTanz_1_CG10300 and ATTanz_1_CG10500 and ATTanz_1_CG11030 and ATTanz_1_CG11160 and ATTanz_1_1G15490 and ATTanz_1_1G42390 and ATTanz_1_1G59910 and ATTanz_1_1G70640 and ATTanz_1_2G14190 and ATTanz_1_2G29960 and ATTanz_1_3G30260 and ATTanz_1_3G46540 and ATTanz_1_4G28350 and AtCg00070 and AtCg00080 and AtCg00220 and AtCg00270 and AtCg00300 and AtCg00550 and AtCg00560 and AtCg00570 and AtCg00580 and AtCg00690 and AtCg00700
   KEGG R09503; MetaNetX MNXR112923

3619. photosystem II, EC 1.10.3.9
   2 H2O, water [chloroplast] + 4 H+, proton [chloroplast] + 4 Photon [chloroplast] + 2 Plastoquinone-9 [chloroplast] + 0.00847227 prot_G00024 [chloroplast] + 0.00585607 prot_G00137 [chloroplast] + 0.00852701 prot_G00232 [chloroplast] + 0.0043989 prot_G00284 [chloroplast] + 0.00411388 prot_G00503 [chloroplast] + 0.00354605 prot_G00579 [chloroplast] + 0.0105973 prot_G00800 [chloroplast] + 0.00334461 prot_G00816 [chloroplast] + 0.00721216 prot_G01079 [chloroplast] + 0.0033811 prot_G01568 [chloroplast] + 0.0118793 prot_G01589 [chloroplast] + 0.0266649 prot_G01619 [chloroplast] + 0.0170967 prot_G01673 [chloroplast] + 0.0144323 prot_P56761 [chloroplast] + 0.00342562 prot_P56779 [chloroplast] + 0.00150243 prot_P56781 [chloroplast] + 0.0025454 prot_P56782 [chloroplast] + 0.00239724 prot_P56790 [chloroplast] + 0.00163125 prot_P60129 [chloroplast] + 0.00139477 prot_P61839 [chloroplast] + 0.00161446 prot_P62095 [chloroplast] + 0.00152104 prot_P62100 [chloroplast] + 0.00138054 prot_P62109 [chloroplast] + 0.00172321 prot_P62113 [chloroplast] -> O2, oxygen [chloroplast] + 4 H+, proton [thylakoidLumen] + 2 Plastoquinol-9 [chloroplast]
   Genes: ATTanz_1_CG10300 and ATTanz_1_CG10500 and ATTanz_1_CG10940 and ATTanz_1_CG11250 and ATTanz_1_1G15490 and ATTanz_1_1G42390 and ATTanz_1_1G59910 and ATTanz_1_1G70640 and ATTanz_1_2G14190 and ATTanz_1_2G29960 and ATTanz_1_3G30260 and ATTanz_1_3G46540 and ATTanz_1_4G28350 and AtCg00070 and AtCg00080 and AtCg00220 and AtCg00270 and AtCg00300 and AtCg00550 and AtCg00560 and AtCg00570 and AtCg00580 and AtCg00690 and AtCg00700
   KEGG R09503; MetaNetX MNXR112923

3620. photosystem II, EC 1.10.3.9
   2 H2O, water [chloroplast] + 4 H+, proton [chloroplast] + 4 Photon [chloroplast] + 2 Plastoquinone-9 [chloroplast] + 0.00847227 prot_G00024 [chloroplast] + 0.00585607 prot_G00137 [chloroplast] + 0.00852701 prot_G00232 [chloroplast] + 0.0043989 prot_G00284 [chloroplast] + 0.00411388 prot_G00503 [chloroplast] + 0.00354605 prot_G00579 [chloroplast] + 0.0105973 prot_G00800 [chloroplast] + 0.00334461 prot_G00816 [chloroplast] + 0.00721216 prot_G01079 [chloroplast] + 0.0118793 prot_G01589 [chloroplast] + 0.0266649 prot_G01619 [chloroplast] + 0.0170967 prot_G01639 [chloroplast] + 0.0033811 prot_G01664 [chloroplast] + 0.0144323 prot_P56761 [chloroplast] + 0.00342562 prot_P56779 [chloroplast] + 0.00150243 prot_P56781 [chloroplast] + 0.0025454 prot_P56782 [chloroplast] + 0.00239724 prot_P56790 [chloroplast] + 0.00163125 prot_P60129 [chloroplast] + 0.00139477 prot_P61839 [chloroplast] + 0.00161446 prot_P62095 [chloroplast] + 0.00152104 prot_P62100 [chloroplast] + 0.00138054 prot_P62109 [chloroplast] + 0.00172321 prot_P62113 [chloroplast] -> O2, oxygen [chloroplast] + 4 H+, proton [thylakoidLumen] + 2 Plastoquinol-9 [chloroplast]
   Genes: ATTanz_1_CG10300 and ATTanz_1_CG10500 and ATTanz_1_CG10930 and ATTanz_1_CG11260 and ATTanz_1_1G15490 and ATTanz_1_1G42390 and ATTanz_1_1G59910 and ATTanz_1_1G70640 and ATTanz_1_2G14190 and ATTanz_1_2G29960 and ATTanz_1_3G30260 and ATTanz_1_3G46540 and ATTanz_1_4G28350 and AtCg00070 and AtCg00080 and AtCg00220 and AtCg00270 and AtCg00300 and AtCg00550 and AtCg00560 and AtCg00570 and AtCg00580 and AtCg00690 and AtCg00700
   KEGG R09503; MetaNetX MNXR112923

3621. photosystem II, EC 1.10.3.9
   2 H2O, water [chloroplast] + 4 H+, proton [chloroplast] + 4 Photon [chloroplast] + 2 Plastoquinone-9 [chloroplast] + 0.00847227 prot_G00024 [chloroplast] + 0.00585607 prot_G00137 [chloroplast] + 0.00852701 prot_G00232 [chloroplast] + 0.0043989 prot_G00284 [chloroplast] + 0.00411388 prot_G00503 [chloroplast] + 0.00354605 prot_G00579 [chloroplast] + 0.0105973 prot_G00800 [chloroplast] + 0.00334461 prot_G00816 [chloroplast] + 0.00721216 prot_G01079 [chloroplast] + 0.0162694 prot_G01576 [chloroplast] + 0.0118793 prot_G01589 [chloroplast] + 0.0266649 prot_G01619 [chloroplast] + 0.0033811 prot_G01722 [chloroplast] + 0.0144323 prot_P56761 [chloroplast] + 0.00342562 prot_P56779 [chloroplast] + 0.00150243 prot_P56781 [chloroplast] + 0.0025454 prot_P56782 [chloroplast] + 0.00239724 prot_P56790 [chloroplast] + 0.00163125 prot_P60129 [chloroplast] + 0.00139477 prot_P61839 [chloroplast] + 0.00161446 prot_P62095 [chloroplast] + 0.00152104 prot_P62100 [chloroplast] + 0.00138054 prot_P62109 [chloroplast] + 0.00172321 prot_P62113 [chloroplast] -> O2, oxygen [chloroplast] + 4 H+, proton [thylakoidLumen] + 2 Plastoquinol-9 [chloroplast]
   Genes: ATTanz_1_CG10300 and ATTanz_1_CG10500 and ATTanz_1_CG10730 and ATTanz_1_CG11460 and ATTanz_1_1G15490 and ATTanz_1_1G42390 and ATTanz_1_1G59910 and ATTanz_1_1G70640 and ATTanz_1_2G14190 and ATTanz_1_2G29960 and ATTanz_1_3G30260 and ATTanz_1_3G46540 and ATTanz_1_4G28350 and AtCg00070 and AtCg00080 and AtCg00220 and AtCg00270 and AtCg00300 and AtCg00550 and AtCg00560 and AtCg00570 and AtCg00580 and AtCg00690 and AtCg00700
   KEGG R09503; MetaNetX MNXR112923

3622. photosystem II, EC 1.10.3.9
   2 H2O, water [chloroplast] + 4 H+, proton [chloroplast] + 4 Photon [chloroplast] + 2 Plastoquinone-9 [chloroplast] + 0.00847227 prot_G00024 [chloroplast] + 0.00585607 prot_G00137 [chloroplast] + 0.00852701 prot_G00232 [chloroplast] + 0.0043989 prot_G00284 [chloroplast] + 0.00411388 prot_G00503 [chloroplast] + 0.00354605 prot_G00579 [chloroplast] + 0.0105973 prot_G00800 [chloroplast] + 0.00334461 prot_G00816 [chloroplast] + 0.00721216 prot_G01079 [chloroplast] + 0.0162694 prot_G01576 [chloroplast] + 0.0266649 prot_G01619 [chloroplast] + 0.0033811 prot_G01684 [chloroplast] + 0.0118793 prot_G01706 [chloroplast] + 0.0144323 prot_P56761 [chloroplast] + 0.00342562 prot_P56779 [chloroplast] + 0.00150243 prot_P56781 [chloroplast] + 0.0025454 prot_P56782 [chloroplast] + 0.00239724 prot_P56790 [chloroplast] + 0.00163125 prot_P60129 [chloroplast] + 0.00139477 prot_P61839 [chloroplast] + 0.00161446 prot_P62095 [chloroplast] + 0.00152104 prot_P62100 [chloroplast] + 0.00138054 prot_P62109 [chloroplast] + 0.00172321 prot_P62113 [chloroplast] -> O2, oxygen [chloroplast] + 4 H+, proton [thylakoidLumen] + 2 Plastoquinol-9 [chloroplast]
   Genes: ATTanz_1_CG10190 and ATTanz_1_CG10500 and ATTanz_1_CG10730 and ATTanz_1_CG11570 and ATTanz_1_1G15490 and ATTanz_1_1G42390 and ATTanz_1_1G59910 and ATTanz_1_1G70640 and ATTanz_1_2G14190 and ATTanz_1_2G29960 and ATTanz_1_3G30260 and ATTanz_1_3G46540 and ATTanz_1_4G28350 and AtCg00070 and AtCg00080 and AtCg00220 and AtCg00270 and AtCg00300 and AtCg00550 and AtCg00560 and AtCg00570 and AtCg00580 and AtCg00690 and AtCg00700
   KEGG R09503; MetaNetX MNXR112923

3623. photosystem II, EC 1.10.3.9
   2 H2O, water [chloroplast] + 4 H+, proton [chloroplast] + 4 Photon [chloroplast] + 2 Plastoquinone-9 [chloroplast] + 0.00847227 prot_G00024 [chloroplast] + 0.00585607 prot_G00137 [chloroplast] + 0.00852701 prot_G00232 [chloroplast] + 0.0043989 prot_G00284 [chloroplast] + 0.00411388 prot_G00503 [chloroplast] + 0.00354605 prot_G00579 [chloroplast] + 0.0105973 prot_G00800 [chloroplast] + 0.00334461 prot_G00816 [chloroplast] + 0.00721216 prot_G01079 [chloroplast] + 0.0118793 prot_G01575 [chloroplast] + 0.0033811 prot_G01636 [chloroplast] + 0.0170967 prot_G01673 [chloroplast] + 0.0266649 prot_G01696 [chloroplast] + 0.0144323 prot_P56761 [chloroplast] + 0.00342562 prot_P56779 [chloroplast] + 0.00150243 prot_P56781 [chloroplast] + 0.0025454 prot_P56782 [chloroplast] + 0.00239724 prot_P56790 [chloroplast] + 0.00163125 prot_P60129 [chloroplast] + 0.00139477 prot_P61839 [chloroplast] + 0.00161446 prot_P62095 [chloroplast] + 0.00152104 prot_P62100 [chloroplast] + 0.00138054 prot_P62109 [chloroplast] + 0.00172321 prot_P62113 [chloroplast] -> O2, oxygen [chloroplast] + 4 H+, proton [thylakoidLumen] + 2 Plastoquinol-9 [chloroplast]
   Genes: ATTanz_1_CG10110 and ATTanz_1_CG10590 and ATTanz_1_CG11040 and ATTanz_1_CG11250 and ATTanz_1_1G15490 and ATTanz_1_1G42390 and ATTanz_1_1G59910 and ATTanz_1_1G70640 and ATTanz_1_2G14190 and ATTanz_1_2G29960 and ATTanz_1_3G30260 and ATTanz_1_3G46540 and ATTanz_1_4G28350 and AtCg00070 and AtCg00080 and AtCg00220 and AtCg00270 and AtCg00300 and AtCg00550 and AtCg00560 and AtCg00570 and AtCg00580 and AtCg00690 and AtCg00700
   KEGG R09503; MetaNetX MNXR112923

3624. photosystem II, EC 1.10.3.9
   2 H2O, water [chloroplast] + 4 H+, proton [chloroplast] + 4 Photon [chloroplast] + 2 Plastoquinone-9 [chloroplast] + 0.00847227 prot_G00024 [chloroplast] + 0.00585607 prot_G00137 [chloroplast] + 0.00852701 prot_G00232 [chloroplast] + 0.0043989 prot_G00284 [chloroplast] + 0.00411388 prot_G00503 [chloroplast] + 0.00354605 prot_G00579 [chloroplast] + 0.00334461 prot_G00816 [chloroplast] + 0.00721216 prot_G01079 [chloroplast] + 0.0106338 prot_G01365 [chloroplast] + 0.0106965 prot_G01588 [chloroplast] + 0.0033811 prot_G01765 [chloroplast] + 0.0167511 prot_G01767 [chloroplast] + 0.014829 prot_G01779 [chloroplast] + 0.0144323 prot_P56761 [chloroplast] + 0.00342562 prot_P56779 [chloroplast] + 0.00150243 prot_P56781 [chloroplast] + 0.0025454 prot_P56782 [chloroplast] + 0.00239724 prot_P56790 [chloroplast] + 0.00163125 prot_P60129 [chloroplast] + 0.00139477 prot_P61839 [chloroplast] + 0.00161446 prot_P62095 [chloroplast] + 0.00152104 prot_P62100 [chloroplast] + 0.00138054 prot_P62109 [chloroplast] + 0.00172321 prot_P62113 [chloroplast] -> O2, oxygen [chloroplast] + 4 H+, proton [thylakoidLumen] + 2 Plastoquinol-9 [chloroplast]
   Genes: ATTanz_1_CG10360 and ATTanz_1_CG10430 and ATTanz_1_CG11350 and ATTanz_1_CG11360 and ATTanz_1_1G15490 and ATTanz_1_1G42390 and ATTanz_1_1G59910 and ATTanz_1_1G70640 and ATTanz_1_2G14190 and ATTanz_1_2G29960 and ATTanz_1_3G30260 and ATTanz_1_4G28350 and ATTanz_1_5G66040 and AtCg00070 and AtCg00080 and AtCg00220 and AtCg00270 and AtCg00300 and AtCg00550 and AtCg00560 and AtCg00570 and AtCg00580 and AtCg00690 and AtCg00700
   KEGG R09503; MetaNetX MNXR112923

3625. photosystem II, EC 1.10.3.9
   2 H2O, water [chloroplast] + 4 H+, proton [chloroplast] + 4 Photon [chloroplast] + 2 Plastoquinone-9 [chloroplast] + 0.00847227 prot_G00024 [chloroplast] + 0.00585607 prot_G00137 [chloroplast] + 0.00852701 prot_G00232 [chloroplast] + 0.0043989 prot_G00284 [chloroplast] + 0.00411388 prot_G00503 [chloroplast] + 0.00354605 prot_G00579 [chloroplast] + 0.0105973 prot_G00800 [chloroplast] + 0.00334461 prot_G00816 [chloroplast] + 0.00721216 prot_G01079 [chloroplast] + 0.0118793 prot_G01575 [chloroplast] + 0.0170967 prot_G01601 [chloroplast] + 0.0033811 prot_G01664 [chloroplast] + 0.0266649 prot_G01696 [chloroplast] + 0.0144323 prot_P56761 [chloroplast] + 0.00342562 prot_P56779 [chloroplast] + 0.00150243 prot_P56781 [chloroplast] + 0.0025454 prot_P56782 [chloroplast] + 0.00239724 prot_P56790 [chloroplast] + 0.00163125 prot_P60129 [chloroplast] + 0.00139477 prot_P61839 [chloroplast] + 0.00161446 prot_P62095 [chloroplast] + 0.00152104 prot_P62100 [chloroplast] + 0.00138054 prot_P62109 [chloroplast] + 0.00172321 prot_P62113 [chloroplast] -> O2, oxygen [chloroplast] + 4 H+, proton [thylakoidLumen] + 2 Plastoquinol-9 [chloroplast]
   Genes: ATTanz_1_CG10110 and ATTanz_1_CG10590 and ATTanz_1_CG11030 and ATTanz_1_CG11260 and ATTanz_1_1G15490 and ATTanz_1_1G42390 and ATTanz_1_1G59910 and ATTanz_1_1G70640 and ATTanz_1_2G14190 and ATTanz_1_2G29960 and ATTanz_1_3G30260 and ATTanz_1_3G46540 and ATTanz_1_4G28350 and AtCg00070 and AtCg00080 and AtCg00220 and AtCg00270 and AtCg00300 and AtCg00550 and AtCg00560 and AtCg00570 and AtCg00580 and AtCg00690 and AtCg00700
   KEGG R09503; MetaNetX MNXR112923

3626. photosystem II, EC 1.10.3.9
   2 H2O, water [chloroplast] + 4 H+, proton [chloroplast] + 4 Photon [chloroplast] + 2 Plastoquinone-9 [chloroplast] + 0.00847227 prot_G00024 [chloroplast] + 0.00585607 prot_G00137 [chloroplast] + 0.00852701 prot_G00232 [chloroplast] + 0.0043989 prot_G00284 [chloroplast] + 0.00411388 prot_G00503 [chloroplast] + 0.00354605 prot_G00579 [chloroplast] + 0.0105973 prot_G00800 [chloroplast] + 0.00334461 prot_G00816 [chloroplast] + 0.00721216 prot_G01079 [chloroplast] + 0.0033811 prot_G01568 [chloroplast] + 0.0118793 prot_G01575 [chloroplast] + 0.0266649 prot_G01696 [chloroplast] + 0.0167511 prot_G01767 [chloroplast] + 0.0144323 prot_P56761 [chloroplast] + 0.00342562 prot_P56779 [chloroplast] + 0.00150243 prot_P56781 [chloroplast] + 0.0025454 prot_P56782 [chloroplast] + 0.00239724 prot_P56790 [chloroplast] + 0.00163125 prot_P60129 [chloroplast] + 0.00139477 prot_P61839 [chloroplast] + 0.00161446 prot_P62095 [chloroplast] + 0.00152104 prot_P62100 [chloroplast] + 0.00138054 prot_P62109 [chloroplast] + 0.00172321 prot_P62113 [chloroplast] -> O2, oxygen [chloroplast] + 4 H+, proton [thylakoidLumen] + 2 Plastoquinol-9 [chloroplast]
   Genes: ATTanz_1_CG10110 and ATTanz_1_CG10590 and ATTanz_1_CG10940 and ATTanz_1_CG11350 and ATTanz_1_1G15490 and ATTanz_1_1G42390 and ATTanz_1_1G59910 and ATTanz_1_1G70640 and ATTanz_1_2G14190 and ATTanz_1_2G29960 and ATTanz_1_3G30260 and ATTanz_1_3G46540 and ATTanz_1_4G28350 and AtCg00070 and AtCg00080 and AtCg00220 and AtCg00270 and AtCg00300 and AtCg00550 and AtCg00560 and AtCg00570 and AtCg00580 and AtCg00690 and AtCg00700
   KEGG R09503; MetaNetX MNXR112923

3627. photosystem II, EC 1.10.3.9
   2 H2O, water [chloroplast] + 4 H+, proton [chloroplast] + 4 Photon [chloroplast] + 2 Plastoquinone-9 [chloroplast] + 0.00847227 prot_G00024 [chloroplast] + 0.00585607 prot_G00137 [chloroplast] + 0.00852701 prot_G00232 [chloroplast] + 0.0043989 prot_G00284 [chloroplast] + 0.00411388 prot_G00503 [chloroplast] + 0.00354605 prot_G00579 [chloroplast] + 0.0105973 prot_G00800 [chloroplast] + 0.00334461 prot_G00816 [chloroplast] + 0.00721216 prot_G01079 [chloroplast] + 0.0118793 prot_G01575 [chloroplast] + 0.0170967 prot_G01639 [chloroplast] + 0.0266649 prot_G01696 [chloroplast] + 0.0033811 prot_G01765 [chloroplast] + 0.0144323 prot_P56761 [chloroplast] + 0.00342562 prot_P56779 [chloroplast] + 0.00150243 prot_P56781 [chloroplast] + 0.0025454 prot_P56782 [chloroplast] + 0.00239724 prot_P56790 [chloroplast] + 0.00163125 prot_P60129 [chloroplast] + 0.00139477 prot_P61839 [chloroplast] + 0.00161446 prot_P62095 [chloroplast] + 0.00152104 prot_P62100 [chloroplast] + 0.00138054 prot_P62109 [chloroplast] + 0.00172321 prot_P62113 [chloroplast] -> O2, oxygen [chloroplast] + 4 H+, proton [thylakoidLumen] + 2 Plastoquinol-9 [chloroplast]
   Genes: ATTanz_1_CG10110 and ATTanz_1_CG10590 and ATTanz_1_CG10930 and ATTanz_1_CG11360 and ATTanz_1_1G15490 and ATTanz_1_1G42390 and ATTanz_1_1G59910 and ATTanz_1_1G70640 and ATTanz_1_2G14190 and ATTanz_1_2G29960 and ATTanz_1_3G30260 and ATTanz_1_3G46540 and ATTanz_1_4G28350 and AtCg00070 and AtCg00080 and AtCg00220 and AtCg00270 and AtCg00300 and AtCg00550 and AtCg00560 and AtCg00570 and AtCg00580 and AtCg00690 and AtCg00700
   KEGG R09503; MetaNetX MNXR112923

3628. photosystem II, EC 1.10.3.9
   2 H2O, water [chloroplast] + 4 H+, proton [chloroplast] + 4 Photon [chloroplast] + 2 Plastoquinone-9 [chloroplast] + 0.00847227 prot_G00024 [chloroplast] + 0.00585607 prot_G00137 [chloroplast] + 0.00852701 prot_G00232 [chloroplast] + 0.0043989 prot_G00284 [chloroplast] + 0.00411388 prot_G00503 [chloroplast] + 0.00354605 prot_G00579 [chloroplast] + 0.0105973 prot_G00800 [chloroplast] + 0.00334461 prot_G00816 [chloroplast] + 0.00721216 prot_G01079 [chloroplast] + 0.0170967 prot_G01673 [chloroplast] + 0.0266649 prot_G01698 [chloroplast] + 0.0118793 prot_G01726 [chloroplast] + 0.0033811 prot_G01740 [chloroplast] + 0.0144323 prot_P56761 [chloroplast] + 0.00342562 prot_P56779 [chloroplast] + 0.00150243 prot_P56781 [chloroplast] + 0.0025454 prot_P56782 [chloroplast] + 0.00239724 prot_P56790 [chloroplast] + 0.00163125 prot_P60129 [chloroplast] + 0.00139477 prot_P61839 [chloroplast] + 0.00161446 prot_P62095 [chloroplast] + 0.00152104 prot_P62100 [chloroplast] + 0.00138054 prot_P62109 [chloroplast] + 0.00172321 prot_P62113 [chloroplast] -> O2, oxygen [chloroplast] + 4 H+, proton [thylakoidLumen] + 2 Plastoquinol-9 [chloroplast]
   Genes: ATTanz_1_CG10040 and ATTanz_1_CG10540 and ATTanz_1_CG11160 and ATTanz_1_CG11250 and ATTanz_1_1G15490 and ATTanz_1_1G42390 and ATTanz_1_1G59910 and ATTanz_1_1G70640 and ATTanz_1_2G14190 and ATTanz_1_2G29960 and ATTanz_1_3G30260 and ATTanz_1_3G46540 and ATTanz_1_4G28350 and AtCg00070 and AtCg00080 and AtCg00220 and AtCg00270 and AtCg00300 and AtCg00550 and AtCg00560 and AtCg00570 and AtCg00580 and AtCg00690 and AtCg00700
   KEGG R09503; MetaNetX MNXR112923

Subsystem: Lightreactions